Organism: Bos taurus
Category: Metabolite Pathway / Metabolic
Propagated by homology from SMP0042151

## Description
A triglyceride (TG, triacylglycerol, TAG, or triacylglyceride) is an ester derived from glycerol and three fatty acids. Triglycerides are the main constituents of body fat in humans and other animals, as well as vegetable fat. They are also present in the blood to enable the bidirectional transference of adipose fat and blood glucose from the liver, and are a major component of human skin oils (Wikipedia). De novo biosynthesis of triglycerides is also known as the phosphatidic acid pathway, and it is mainly associated with the liver and adipose tissue. All membrane-localized enzymes are coloured dark green in the image. First, dihydroxyacetone phosphate (or glycerone phosphate) from glycolysis is used by the cytosolic enzyme glycerol-3-phosphate dehydrogenase [NAD(+)] to synthesize sn-glycerol 3-phosphate. Second, the mitochondrial outer membrane enzyme glycerol-3-phosphate acyltransferase esterifies an acyl-group to the sn-1 position of sn-glycerol 3-phosphate to form 1-acyl-sn-glycerol 3-phosphate (lysophosphatidic acid or LPA). The next three steps are localized to the endoplasmic reticulum membrane. The enzyme 1-acyl-sn-glycerol-3-phosphate acyltransferase converts LPA into phosphatidic acid (1,2-diacyl-sn-glycerol 3-phosphate) by esterifying an acyl-group to the sn-2 position of the glycerol backbone. Next, magnesium-dependent phosphatidate phosphatase catalyzes the conversion of phosphatidic acid into diacylglycerol. Last, the enzyme diacylglycerol O-acyltransferase synthesizes triacylglycerol from diacylglycerol and a fatty acyl-CoA.

## Proteins
Glycerol-3-phosphate dehydrogenase [NAD(+)], cytoplasmic (GPD1, Q5EA88); Dihydroxyacetone phosphate acyltransferase (GNPAT, A4IF87); Lipin 1 (LPIN1, E1BPE8); Diacylglycerol O-acyltransferase 1 (DGAT1, Q8MK44); 1-acyl-sn-glycerol-3-phosphate acyltransferase alpha (AGPAT1, Q95JH2)

## Metabolites
Coenzyme A; DG(i-22:0/i-13:0/0:0); Dihydroxyacetone phosphate; Glycerol 3-phosphate; Hydrogen Ion; Isodocosanoyl-CoA; Isopentadecanoyl-CoA; Isotridecanoyl-CoA; LPA(i-22:0/0:0); NAD; NADH; PA(i-22:0/i-13:0); Phosphate; TG(i-22:0/i-13:0/i-15:0); Water

## Reactions
1. NADH + Dihydroxyacetone phosphate + Hydrogen Ion => NAD + Glycerol 3-phosphate; catalyst: Glycerol-3-phosphate dehydrogenase [NAD(+)], cytoplasmic (GPD1)
2. Isodocosanoyl-CoA + Glycerol 3-phosphate => Coenzyme A + LPA(i-22:0/0:0); catalyst: Dihydroxyacetone phosphate acyltransferase (GNPAT)
3. Transport: LPA(i-22:0/0:0) [Mitochondrial Outer Membrane] => LPA(i-22:0/0:0) [Endoplasmic Reticulum Membrane]
4. LPA(i-22:0/0:0) + Isotridecanoyl-CoA => Coenzyme A + PA(i-22:0/i-13:0); catalyst: 1-acyl-sn-glycerol-3-phosphate acyltransferase alpha (AGPAT1)
5. Water + PA(i-22:0/i-13:0) => DG(i-22:0/i-13:0/0:0) + Phosphate; catalyst: Lipin 1 (LPIN1)
6. Isopentadecanoyl-CoA + DG(i-22:0/i-13:0/0:0) => Coenzyme A + TG(i-22:0/i-13:0/i-15:0); catalyst: Diacylglycerol O-acyltransferase 1 (DGAT1)

## Linked pathways
Glycolysis via Dihydroxyacetone phosphate

## References
PMID 8944226, PMID 16305752, PMID 11860120, PMID 19393038, PMID 11827942, PMID 12077321

Pathway: De Novo Triacylglycerol Biosynthesis TG(i-22:0/i-13:0/i-15:0) (SMP0111631, PW112674)